Transport in an organism or community that the file does not name
Subsystem of Methylacidiphylum fumariolicum Pic - GEMv1.0.2 (asaldivar93/teaching_m_models), a genome-scale metabolic model of an organism or community that the file does not name. It holds 25 reactions and 19 genes.
The model file names no subsystems; reactions are grouped by the subsystem or pathway that their identifiers have in BiGG, VMH, KEGG or MetaCyc, so a group may be only a fragment of its pathway.

1. Diploptene adenosyltransferase and reductase (DPLPTAT1)
   hop-22(29)-ene [cytosol] + menaquinol-8 [periplasm] + S-adenosyl-L-methionine [cytosol] <=> adenosyl hopane [cytosol] + menaquinone-9 [periplasm] + L-methionine [cytosol] + H+ [cytosol]
   Genes: hpnH [KZZ20_RS03970]
   MetaNetX MNXR118150

2. Succinate dehydrogenase (SUCDHm8), EC 1.3.5.4
   fumarate [cytosol] + menaquinol-8 [periplasm] <=> menaquinone-9 [periplasm] + succinate [cytosol]
   Genes: KZZ20_RS01605 and KZZ20_RS01610 and KZZ20_RS01615
   MetaNetX MNXR143783

3. Ammonia ireversible transport (periplasm) (NH4tpp_1)
   ammonium [periplasm] + H+ [periplasm] => ammonium [cytosol] + H+ [cytosol]
   Genes: KZZ20_RS07415
   MetaNetX MNXR101953

4. Molybdate transport via ABC system (MOBDabc), EC 7.3.2.5
   ATP [cytosol] + molybdate [periplasm] + H2O [cytosol] => ADP [cytosol] + molybdate [cytosol] + H+ [cytosol] + phosphate [cytosol]
   Genes: modA [KZZ20_RS02230] and modB [KZZ20_RS02225]
   Rhea 22021; MetaNetX MNXR101689

5. PBP substrate translocator (UAAGMDAt2)
   ditrans,octacis-undecaprenyldiphospho-[(N-acetyl-beta-D-glucosaminyl)-(1,4)-]-N-acetyl-alpha-D-muramoyl-L-alanyl-gamma-D-glutamyl-meso-2,6-diaminopimeloyl-D-alanyl-D-alanine [cytosol] + H+ [periplasm] <=> ditrans,octacis-undecaprenyldiphospho-[(N-acetyl-beta-D-glucosaminyl)-(1,4)-]-N-acetyl-alpha-D-muramoyl-L-alanyl-gamma-D-glutamyl-meso-2,6-diaminopimeloyl-D-alanyl-D-alanine [periplasm] + H+ [cytosol]
   MetaNetX MNXR152149

6. Peptidoglycan subunit synthesis (PPTGS_MF)
   ditrans,octacis-undecaprenyldiphospho-[(N-acetyl-beta-D-glucosaminyl)-(1,4)-]-N-acetyl-alpha-D-muramoyl-L-alanyl-gamma-D-glutamyl-meso-2,6-diaminopimeloyl-D-alanyl-D-alanine [periplasm] => a nascent peptidoglycan with (L-alanyl-gamma-D-glutamyl-meso-2,6-diaminopimeloyl-D-alanyl-D-alanine) pentapeptide [cytosol] + di-trans,octa-cis-undecaprenyl diphosphate [cytosol]
   Genes: KZZ20_RS07500

7. Bacteriohopanetriol synthesis (BHTS)
   formyl hopane [cytosol] + menaquinol-8 [periplasm] => bacteriohopanetetrol [cytosol] + menaquinone-9 [periplasm]
   MetaNetX MNXR118152

8. Propane transport via diffusion (extracelular to periplash) (C3H8tex)
   propane [extracellular] <=> propane [periplasm]

9. Acetone transport via diffusion (extracellurar to periplasm) (ACETONEtex)
   Acetone [extracellular] <=> Acetone [periplasm]

10. Methanol transport via diffusion (periplasm to cytosol) (MEOHtpp)
   methanol [periplasm] <=> methanol [cytosol]

11. Propanol transport via diffusion (periplasm to cytosol) (PPOHtpp)
   propan-1-ol [periplasm] <=> propan-1-ol [cytosol]

12. Iso-propanol transport via diffusion (extracellular to periplasm) (2PPOHtex)
   propan-2-ol [extracellular] <=> propan-2-ol [periplasm]

13. Carbon monoxide transport via diffusion (extracellular to periplasm) (COtex)
   carbon monoxide [extracellular] <=> carbon monoxide [periplasm]

14. Carbon monoxide transport via diffusion (periplasm) (COtpp)
   carbon monoxide [periplasm] <=> carbon monoxide [cytosol]
   MetaNetX MNXR96863

15. Sodium-translocating pyrophosphatase (PPANAp)
   H2O [cytosol] + Na+ [cytosol] + diphosphate [cytosol] => H+ [cytosol] + 2 phosphate [cytosol] + Na+ [periplasm]
   Genes: KZZ20_RS00430
   MetaNetX MNXR103072 Closed in the default model.

16. H+-exporting ATPase (ATPS1), EC 3.6.3.6
   ATP [cytosol] + H+ [cytosol] + H2O [cytosol] => ADP [cytosol] + phosphate [cytosol] + 2 H+ [extracellular]
   Rhea 20852.0; MetaNetX MNXR96133

17. Sodium proton diffusion (periplasm to cytoplasma) (NAtpp)
   Na+ [periplasm] => Na+ [cytosol]

18. Methylglyoxal ABC transport (periplasm) (MTHGXLtabcpp)
   ATP [cytosol] + H2O [cytosol] + methylglyoxal [periplasm] => ADP [cytosol] + methylglyoxal [cytosol] + H+ [cytosol] + phosphate [cytosol]
   Genes: KZZ20_RS09420 and KZZ20_RS09425

19. Hydroxylamine (H4NO to H3NO) transport via diffusion (periplasm) (HAM1tpp)
   hydroxylamine [periplasm] <=> hydroxylamine [cytosol] + H+ [cytosol]

20. Cytochrome c oxidase bb3 (2 proton & 0.5 O2) (CYTCBB3pp1), EC 7.1.1.9
   4 a reduced c-type cytochrome [periplasm] + dioxygen [cytosol] + 8 H+ [cytosol] => 4 an oxidized c-type cytochrome [periplasm] + 4 H+ [periplasm] + 2 H2O [cytosol]
   Genes: KZZ20_RS03890 and KZZ20_RS03910 and KZZ20_RS03905 and KZZ20_RS03890 and KZZ20_RS03885
   Rhea 11437.0; KEGG R00081

21. Formaldehyde dehydrogenase (periplasm) (FALDHpp)
   formaldehyde [periplasm] + H2O [periplasm] + 2 an oxidized c-type cytochrome [periplasm] => formate [periplasm] + 2 H+ [cytosol] + 2 a reduced c-type cytochrome [periplasm]
   Genes: KZZ20_RS02200

22. Copper transport in via proton symport (periplasm) (CU2t5pp)
   H+ [periplasm] + Copper [periplasm] => H+ [cytosol] + Copper [cytosol]
   Genes: KZZ20_RS00745

23. Copper transport out via proton antiport (periplasm) (CU2t3pp)
   Copper [cytosol] + H+ [periplasm] => H+ [cytosol] + Copper [periplasm]
   Genes: KZZ20_RS04255 Closed in the default model.

24. Nitrate transport in via nitrite antiport (NO3t7p)
   nitrite [cytosol] + Nitrate [periplasm] => Nitrate [cytosol] + nitrite [periplasm]
   Genes: KZZ20_RS08615
   Rhea 28743.0; MetaNetX MNXR101995

25. NO2 transport (diffusion) (NO2tpp)
   nitrite [periplasm] <=> nitrite [cytosol]
   MetaNetX MNXR101912

Genes: hpnH, KZZ20_RS07415, modA, modB, KZZ20_RS01605, KZZ20_RS01610, KZZ20_RS01615, KZZ20_RS03890, KZZ20_RS03910, KZZ20_RS03905, KZZ20_RS03885, KZZ20_RS07500, KZZ20_RS00745, KZZ20_RS00430, KZZ20_RS09420, KZZ20_RS09425, KZZ20_RS04255, KZZ20_RS02200, KZZ20_RS08615